One subsystem of SRR9274770.asm1 (Gibbons-Lab/2021_microbiome_course_data), a genome-scale metabolic model of an organism or community that the file does not name: 12 reactions and 6 genes.
The model file names no subsystems; reactions are grouped by the subsystem or pathway that their identifiers have in BiGG, VMH, KEGG or MetaCyc, so a group may be only a fragment of its pathway.

- DGDP + H+ + Phosphoenolpyruvate -> DGTP + Pyruvate in the cytosol. DGTP:pyruvate 2-O-phosphotransferase, cytosol (EC 2.7.1.40), encoded by k79_156_25.
- Allantoin [extracellular space] + H+ [extracellular space] -> Allantoin [cytosol] + H+ [cytosol]. Allantoin transport in via proton symport, no gene assigned.
- ATP + Reduced FMN -> DATP + FMN C17H19N4O9P + H2O in the cytosol. ANTDR, encoded by k79_72_41.
- ADP + ATP + 4 H+ -> P1,P3-Bis(5-adenosyl) triphosphate + Diphosphate in the cytosol. AP3S, encoded by k79_78_8.
- H2O + P1,P3-Bis(5-adenosyl) triphosphate -> ADP + AMP + 5 H+ in the cytosol. TPHAP, no gene assigned.
- Allantoate + H2O <-> (-)-Ureidoglycolate + Urea in the cytosol. ATAH_1, no gene assigned.
- ATP + Deoxyguanosine -> ADP + DGMP + H+ in the cytosol. Deoxyguanosine kinase (EC 2.7.1.113, 2.7.1.145, 2.7.1.74), encoded by k79_35_11.
- ATP + GTP + 6 H+ -> AMP + PppGpp in the cytosol. GDPDPKE, encoded by k79_43_25.
- H2O + PppGpp -> GTP + 7 H+ + Diphosphate in the cytosol. PPGPPDPE, encoded by k79_43_25.
- ATP + IDP <-> ADP + ITP in the cytosol. Nucleoside diphosphate kinase  ATPIDP (EC 2.7.4.6), encoded by k79_265_72.
- Reduced FMN + GTP -> DGTP + FMN C17H19N4O9P + H2O in the cytosol. RNTR2_2, encoded by k79_72_41.
- DADP + H+ + Phosphoenolpyruvate -> DATP + Pyruvate in the cytosol. DATP:pyruvate O2-phosphotransferase Purine metabolism EC:2.7.1.40, encoded by k79_156_25.

Genes: k79_156_25, k79_72_41, k79_78_8, k79_35_11, k79_43_25, k79_265_72

Subsystem: Purine metabolism